# Arginine and proline metabolism - Pseudomonas sp. SGAir0191
KEGG pathway pssg00330
Organism: Pseudomonas sp. SGAir0191
Derived from the reference map by orthology, which does not show that the pathway is active here.
Only part of this genome's gene assignments is listed here.
Class: Metabolism > Amino acid metabolism

## Proline degradation, proline => glutamate (module M00970, complete in this genome)
Step 1: L-Proline => (S)-1-Pyrroline-5-carboxylate. L-Proline + Quinone <=> (S)-1-Pyrroline-5-carboxylate + Hydroquinone (R01253, EC 1.5.5.2). Catalysed by RHH-type transcriptional regulator, proline utilization regulon repressor / proline dehydrogenase / delta 1-pyrroline-5-carboxylate dehydrogenase: putA (CWR53_01935).
Step 2: (S)-1-Pyrroline-5-carboxylate <=> L-Glutamate 5-semialdehyde. L-Glutamate 5-semialdehyde <=> (S)-1-Pyrroline-5-carboxylate + H2O (R03314). Non-enzymatic.
Step 3: L-Glutamate 5-semialdehyde => L-Glutamate. L-Glutamate 5-semialdehyde + NADP+ + H2O <=> L-Glutamate + NADPH + H+ (R13148, EC 1.2.1.88). Catalysed by RHH-type transcriptional regulator, proline utilization regulon repressor / proline dehydrogenase / delta 1-pyrroline-5-carboxylate dehydrogenase: putA.

## Further reactions
L-Arginine => N2-Succinyl-L-arginine. Succinyl-CoA + L-Arginine <=> CoA + N2-Succinyl-L-arginine (R00832, EC 2.3.1.109). Catalysed by arginine N-succinyltransferase: astA (CWR53_15700), aruF (CWR53_15705).
L-Glutamate 5-semialdehyde => L-Glutamate. L-Glutamate 5-semialdehyde + NAD+ + H2O <=> L-Glutamate + NADH + H+ (R00245, EC 1.2.1.88). Catalysed by RHH-type transcriptional regulator, proline utilization regulon repressor / proline dehydrogenase / delta 1-pyrroline-5-carboxylate dehydrogenase: putA.
(S)-1-Pyrroline-5-carboxylate => L-Glutamate. (S)-1-Pyrroline-5-carboxylate + NAD+ + 2 H2O <=> L-Glutamate + NADH + H+ (R00707, EC 1.2.1.88). Catalysed by RHH-type transcriptional regulator, proline utilization regulon repressor / proline dehydrogenase / delta 1-pyrroline-5-carboxylate dehydrogenase: putA.
L-4-Hydroxyglutamate semialdehyde => L-erythro-4-Hydroxyglutamate. L-erythro-4-Hydroxyglutamate + NADH + H+ <=> L-4-Hydroxyglutamate semialdehyde + NAD+ + H2O (R05051, EC 1.2.1.88). Catalysed by RHH-type transcriptional regulator, proline utilization regulon repressor / proline dehydrogenase / delta 1-pyrroline-5-carboxylate dehydrogenase: putA.
L-1-Pyrroline-3-hydroxy-5-carboxylate => L-erythro-4-Hydroxyglutamate. L-1-Pyrroline-3-hydroxy-5-carboxylate + NAD+ + 2 H2O <=> L-erythro-4-Hydroxyglutamate + NADH + H+ (R04444, EC 1.2.1.88). Catalysed by RHH-type transcriptional regulator, proline utilization regulon repressor / proline dehydrogenase / delta 1-pyrroline-5-carboxylate dehydrogenase: putA.
L-1-Pyrroline-3-hydroxy-5-carboxylate => L-erythro-4-Hydroxyglutamate. L-1-Pyrroline-3-hydroxy-5-carboxylate + NADP+ + 2 H2O <=> L-erythro-4-Hydroxyglutamate + NADPH + H+ (R04445, EC 1.2.1.88). Catalysed by RHH-type transcriptional regulator, proline utilization regulon repressor / proline dehydrogenase / delta 1-pyrroline-5-carboxylate dehydrogenase: putA.

## Modules complete in this genome
Proline degradation, proline => glutamate (M00970)
